Pathway: Degradation of aromatic compounds - Renibacterium salmoninarum
KEGG pathway rsa01220
Organism: Renibacterium salmoninarum (Prokaryotes > Bacteria > Actinomycetota > Renibacterium)
The steps and any description are KEGG's general ones. This genome's genes are matched to them by orthology.
Class: Pathway map

Homoprotocatechuate degradation, homoprotocatechuate => 2-oxohept-3-enedioate (module M00533, partly present):
1) 3,4-Dihydroxyphenylacetate => 2-Hydroxy-5-carboxymethylmuconate semialdehyde. Reaction R03303. No gene is listed for this step.
2) 2-Hydroxy-5-carboxymethylmuconate semialdehyde => 5-Carboxymethyl-2-hydroxymuconate. 2-Hydroxy-5-carboxymethylmuconate semialdehyde + NAD+ + H2O <=> 5-Carboxymethyl-2-hydroxymuconate + NADH + H+ (R04418, EC 1.2.1.60). Catalysed by 5-carboxymethyl-2-hydroxymuconic-semialdehyde dehydrogenase: RSal33209_1504.
3) 5-Carboxymethyl-2-hydroxymuconate => 5-Carboxy-2-oxohept-3-enedioate. Reaction R04379. No gene is listed for this step.
4) 5-Carboxy-2-oxohept-3-enedioate => 2-Hydroxyhepta-2,4-dienedioate. 5-Carboxy-2-oxohept-3-enedioate <=> 2-Hydroxyhepta-2,4-dienedioate + CO2 (R04380, EC 4.1.1.68). Catalysed by 5-oxopent-3-ene-1,2,5-tricarboxylate decarboxylase / 2-hydroxyhepta-2,4-diene-1,7-dioate isomerase: RSal33209_1507.
5) 2-Hydroxyhepta-2,4-dienedioate => 2-Oxohept-3-enedioate. 2-Oxohept-3-enedioate <=> 2-Hydroxyhepta-2,4-dienedioate (R04134, EC 5.3.3.-). Catalysed by 5-oxopent-3-ene-1,2,5-tricarboxylate decarboxylase / 2-hydroxyhepta-2,4-diene-1,7-dioate isomerase: RSal33209_1507.

Further reactions:
  trans-Cinnamate => cis-3-(3-Carboxyethenyl)-3,5-cyclohexadiene-1,2-diol. trans-Cinnamate + Oxygen + NADH + H+ <=> cis-3-(3-Carboxyethenyl)-3,5-cyclohexadiene-1,2-diol + NAD+ (R06783, EC 1.14.12.19). Catalysed by 3-phenylpropionate/trans-cinnamate dioxygenase ferredoxin component: RSal33209_2237.
  2-Carboxy-2,5-dihydro-5-oxofuran-2-acetate => 2-Oxo-2,3-dihydrofuran-5-acetate. 2-Carboxy-2,5-dihydro-5-oxofuran-2-acetate <=> 2-Oxo-2,3-dihydrofuran-5-acetate + CO2 (R03470, EC 4.1.1.44). Catalysed by 4-carboxymuconolactone decarboxylase: RSal33209_0095.
  epsilon-Caprolactone => 6-Hydroxyhexanoic acid. epsilon-Caprolactone + H2O <=> 6-Hydroxyhexanoic acid (R03751, EC 3.1.1.83). Catalysed by epsilon-lactone hydrolase: RSal33209_3415.
  Adipate semialdehyde => Adipate. Adipate semialdehyde + NADP+ + H2O <=> Adipate + NADPH + H+ (R05099, EC 1.2.1.4). Catalysed by NADP-dependent aldehyde dehydrogenase: RSal33209_1814.
  4-Hydroxyphenylacetate => 3,4-Dihydroxyphenylacetate. 4-Hydroxyphenylacetate + Oxygen + NADH + H+ <=> 3,4-Dihydroxyphenylacetate + NAD+ + H2O (R02698, EC 1.14.14.9). Catalysed by 4-hydroxyphenylacetate 3-monooxygenase: RSal33209_1499.
  (4R,7R)-4-Isopropenyl-7-methyl-2-oxo-oxepanone => (3R)-6-Hydroxy-3-isopropenyl-heptanoate. (4R,7R)-4-Isopropenyl-7-methyl-2-oxo-oxepanone + H2O <=> (3R)-6-Hydroxy-3-isopropenyl-heptanoate (R06390, EC 3.1.1.83). Catalysed by epsilon-lactone hydrolase: RSal33209_3415.
  Phenylpropanoate => cis-3-(Carboxy-ethyl)-3,5-cyclo-hexadiene-1,2-diol. Phenylpropanoate + Oxygen + NADH + H+ <=> cis-3-(Carboxy-ethyl)-3,5-cyclo-hexadiene-1,2-diol + NAD+ (R06782, EC 1.14.12.19). Catalysed by 3-phenylpropionate/trans-cinnamate dioxygenase ferredoxin component: RSal33209_2237.
